# Metabolic pathways - Rhizobium esperanzae (part 5 of 9)
KEGG pathway rez01100
Organism: Rhizobium esperanzae (Prokaryotes > Bacteria > Alphaproteobacteria > Rhizobium)
Genes are placed on KEGG's reference pathway by orthology. The organism may not use every step.

Methylcitrate cycle (module M00982, partly present)
4) (Z)-But-2-ene-1,2,3-tricarboxylate <=> (2S,3R)-3-Hydroxybutane-1,2,3-tricarboxylate. (2S,3R)-3-Hydroxybutane-1,2,3-tricarboxylate <=> (Z)-But-2-ene-1,2,3-tricarboxylate + H2O (R04425, EC 4.2.1.99). Catalysed by aconitate hydratase A / 2-methylisocitrate dehydratase: acnA.
5) (2S,3R)-3-Hydroxybutane-1,2,3-tricarboxylate <=> Succinate. (2S,3R)-3-Hydroxybutane-1,2,3-tricarboxylate <=> Pyruvate + Succinate (R00409, EC 4.1.3.30). Catalysed by isocitrate/methylisocitrate lyase: aceA.
6) Succinate <=> Fumarate. Reaction R02164 (sdhA, sdhB, sdhC, sdhD), as in step 8 of module M00009.
7) Fumarate <=> (S)-Malate. Reaction R01082 (fumA, fumC), as in step 9 of module M00009.
8) (S)-Malate <=> Oxaloacetate. Reaction R00342 (mdh), as in step 10 of module M00009.

GABA (gamma-Aminobutyrate) shunt (module M00027, partly present)
1) L-Glutamate <=> 4-Aminobutanoate. Reaction R00261. No gene is listed for this step.
2) 4-Aminobutanoate <=> Succinate semialdehyde. 4-Aminobutanoate + 2-Oxoglutarate <=> Succinate semialdehyde + L-Glutamate (R01648, EC 2.6.1.19). Catalysed by 4-aminobutyrate aminotransferase: gabT (AMJ99_CH00095). Alternatively: 4-Aminobutanoate + Pyruvate <=> Succinate semialdehyde + L-Alanine (R10178, EC 2.6.1.96). Catalysed by 4-aminobutyrate---pyruvate transaminase: AMJ99_CH02274.
3) Succinate semialdehyde <=> Succinate. Succinate semialdehyde + NAD+ + H2O <=> Succinate + NADH + H+ (R00713, EC 1.2.1.16). Catalysed by succinate-semialdehyde dehydrogenase / glutarate-semialdehyde dehydrogenase: gabD-1 (AMJ99_CH00094), AMJ99_CH02276, AMJ99_PA00035, gabD-2 (AMJ99_PB00127), AMJ99_PD00439. Alternatively: Succinate semialdehyde + NADP+ + H2O <=> Succinate + NADPH + H+ (R00714, EC 1.2.1.16, 1.2.1.79). Catalysed by succinate-semialdehyde dehydrogenase / glutarate-semialdehyde dehydrogenase: gabD-1, AMJ99_CH02276, AMJ99_PA00035, gabD-2, AMJ99_PD00439.

Pantothenate biosynthesis, valine/L-aspartate => pantothenate (module M00119, partly present)
1) L-Valine <=> 3-Methyl-2-oxobutanoic acid. Reaction R01214 (AMJ99_CH01309, ilvE), as in step 5 of module M00019.
2) 3-Methyl-2-oxobutanoic acid <=> 2-Dehydropantoate. 5,10-Methylenetetrahydrofolate + 3-Methyl-2-oxobutanoic acid + H2O <=> Tetrahydrofolate + 2-Dehydropantoate (R01226, EC 2.1.2.11). Catalysed by 3-methyl-2-oxobutanoate hydroxymethyltransferase: AMJ99_PC00453, panB (AMJ99_PD00003).
3) 2-Dehydropantoate <=> (R)-Pantoate. (R)-Pantoate + NADP+ <=> 2-Dehydropantoate + NADPH + H+ (R02472, EC 1.1.1.169). Catalysed by 2-dehydropantoate 2-reductase: panE (AMJ99_CH01829).
4) New starting compound: L-Aspartate <=> beta-Alanine. Reaction R00489. No gene is listed for this step.
5) (R)-Pantoate + beta-Alanine <=> Pantothenate. ATP + (R)-Pantoate + beta-Alanine <=> AMP + Diphosphate + Pantothenate (R02473, EC 6.3.2.1). Catalysed by pantoate--beta-alanine ligase: panC (AMJ99_PD00002).

Denitrification, nitrate => nitrogen (module M00529, partly present)
1) Nitrate <=> Nitrite. Reaction R00798 (nasA), as in step 1 of module M00531.
2) Nitrite <=> Nitric oxide. Nitric oxide + H2O + Ferricytochrome c <=> Nitrite + Ferrocytochrome c + H+ (R00783, EC 1.7.2.1). Catalysed by nitrite reductase (NO-forming): nirK (AMJ99_PA00153). Alternatively: Nitric oxide + H2O + Oxidized azurin <=> Nitrite + Reduced azurin + H+ (R00785, EC 1.7.2.1). Catalysed by nitrite reductase (NO-forming): nirK.
3) Nitric oxide <=> Nitrous oxide. 2 Nitric oxide + 2 Ferrocytochrome c + 2 H+ <=> Nitrous oxide + 2 Ferricytochrome c + H2O (R00294, EC 1.7.2.5). Catalysed by nitric oxide reductase subunit C: norC (AMJ99_PA00143); nitric oxide reductase subunit B: norB (AMJ99_PA00144).
4) Nitrous oxide <=> Nitrogen. Reaction R02804. No gene is listed for this step.

Purine degradation, xanthine => urea (module M00546, partly present)
1) Xanthine <=> Urate. Reaction R02103 (xdhA, xdhB), as in step 7 of module M00958.
2) Urate <=> 5-Hydroxyisourate. Urate + NADH + H+ + Oxygen <=> 5-Hydroxyisourate + NAD+ + H2O (R09514, EC 1.14.13.113). Catalysed by FAD-dependent urate hydroxylase: AMJ99_PC00230.
3) 5-Hydroxyisourate <=> 5-Hydroxy-2-oxo-4-ureido-2,5-dihydro-1H-imidazole-5-carboxylate. 5-Hydroxyisourate + H2O <=> 5-Hydroxy-2-oxo-4-ureido-2,5-dihydro-1H-imidazole-5-carboxylate (R06601, EC 3.5.2.17). Catalysed by 5-hydroxyisourate hydrolase: AMJ99_CH03343.
4) 5-Hydroxy-2-oxo-4-ureido-2,5-dihydro-1H-imidazole-5-carboxylate <=> (S)-Allantoin. Reaction R06604. No gene is listed for this step.
5) (S)-Allantoin <=> Allantoate. (S)-Allantoin + H2O <=> Allantoate (R02425, EC 3.5.2.5). Catalysed by allantoinase: AMJ99_CH00364; allantoinase: AMJ99_CH03347.
6) Allantoate <=> Urea. Reaction R02422. No gene is listed for this step.

Proline metabolism (module M00972, partly present)
1) L-Ornithine <=> L-Glutamate 5-semialdehyde. L-Ornithine + 2-Oxoglutarate <=> L-Glutamate 5-semialdehyde + L-Glutamate (R00667, EC 2.6.1.13). Catalysed by ornithine--oxo-acid transaminase: rocD (AMJ99_CH04129).
2) L-Glutamate 5-semialdehyde <=> (S)-1-Pyrroline-5-carboxylate. L-Glutamate 5-semialdehyde <=> (S)-1-Pyrroline-5-carboxylate + H2O (R03314). Non-enzymatic.
3) (S)-1-Pyrroline-5-carboxylate <=> L-Proline. L-Proline + NAD+ <=> (S)-1-Pyrroline-5-carboxylate + NADH + H+ (R01248, EC 1.5.1.2). Catalysed by pyrroline-5-carboxylate reductase: proC, AMJ99_PD00509. Alternatively: Reaction R01251 (proC, AMJ99_PD00509), as in step 4 of module M00015.
4) L-Proline <=> (S)-1-Pyrroline-5-carboxylate. Reaction R01253 (putA), as in step 1 of module M00970.

GDP-D-Rha4N biosynthesis, Fru-6P => GDP-D-Rha4N (module M01006, partly present)
1) D-Fructose 6-phosphate <=> D-Mannose 6-phosphate. Reaction R00772. No gene is listed for this step.
2) D-Mannose 6-phosphate <=> D-Mannose 1-phosphate (R01818, EC 5.4.2.8). Catalysed by phosphomannomutase: noeK (AMJ99_CH03494); mannose-1-phosphate guanylyltransferase / phosphomannomutase: AMJ99_PA00040.
3) D-Mannose 1-phosphate <=> GDP-mannose. GTP + D-Mannose 1-phosphate <=> Diphosphate + GDP-mannose (R00885, EC 2.7.7.13). Catalysed by mannose-1-phosphate guanylyltransferase: noeJ (AMJ99_CH03495); mannose-1-phosphate guanylyltransferase / phosphomannomutase: AMJ99_PA00040.
4) GDP-mannose <=> GDP-4-dehydro-6-deoxy-D-mannose. Reaction R00888 (noeL-1, noeL-2), as in step 1 of module M01018.
5) GDP-4-dehydro-6-deoxy-D-mannose <=> GDP-4-amino-4,6-dideoxy-alpha-D-mannose. GDP-4-amino-4,6-dideoxy-alpha-D-mannose + 2-Oxoglutarate <=> GDP-4-dehydro-6-deoxy-D-mannose + L-Glutamate (R10460, EC 2.6.1.102). Catalysed by perosamine synthetase: AMJ99_CH00234.

Methionine degradation (module M00035, partly present)
1) L-Methionine <=> S-Adenosyl-L-methionine. Orthophosphate + Diphosphate + S-Adenosyl-L-methionine <=> ATP + L-Methionine + H2O (R00177, EC 2.5.1.6). Catalysed by S-adenosylmethionine synthetase: metK (AMJ99_CH00386).
2) S-Adenosyl-L-methionine <=> S-Adenosyl-L-homocysteine. S-Adenosyl-L-methionine + DNA cytosine <=> S-Adenosyl-L-homocysteine + 5-Methylcytosine in DNA (R04858, EC 2.1.1.37). Catalysed by DNA (cytosine-5)-methyltransferase 1: AMJ99_CH01085.
3) S-Adenosyl-L-homocysteine <=> L-Homocysteine. S-Adenosyl-L-homocysteine + H2O <=> Adenosine + L-Homocysteine (R00192, EC 3.13.2.1). Catalysed by adenosylhomocysteinase: ahcY (AMJ99_CH00031).
4) L-Serine + L-Homocysteine <=> L-Cystathionine. Reaction R01290. No gene is listed for this step.

GABA biosynthesis, prokaryotes, putrescine => GABA (module M00136, partly present)
1) Putrescine <=> gamma-L-Glutamylputrescine. Reaction R07414. No gene is listed for this step.
2) gamma-L-Glutamylputrescine <=> gamma-Glutamyl-gamma-aminobutyraldehyde. gamma-L-Glutamylputrescine + H2O + Oxygen <=> gamma-Glutamyl-gamma-aminobutyraldehyde + Ammonia + Hydrogen peroxide (R07415, EC 1.4.3.-). Catalysed by gamma-glutamylputrescine oxidase: ordL (AMJ99_CH00744).
3) gamma-Glutamyl-gamma-aminobutyraldehyde <=> 4-(L-gamma-Glutamylamino)butanoate. gamma-Glutamyl-gamma-aminobutyraldehyde + NAD+ + H2O <=> 4-(L-gamma-Glutamylamino)butanoate + NADH + H+ (R07417, EC 1.2.1.99). Catalysed by 4-(gamma-glutamylamino)butanal dehydrogenase: AMJ99_PD00473. Alternatively: gamma-Glutamyl-gamma-aminobutyraldehyde + NADP+ + H2O <=> 4-(L-gamma-Glutamylamino)butanoate + NADPH + H+ (R07418, EC 1.2.1.99). Catalysed by 4-(gamma-glutamylamino)butanal dehydrogenase: AMJ99_PD00473.
4) 4-(L-gamma-Glutamylamino)butanoate <=> 4-Aminobutanoate. Reaction R07419. No gene is listed for this step.

CMP-KDO biosynthesis, ribulose-5P => CMP-KDO (module M00063, partly present)
1) D-Ribulose 5-phosphate <=> D-Arabinose 5-phosphate. D-Arabinose 5-phosphate <=> D-Ribulose 5-phosphate (R01530, EC 5.3.1.13). Catalysed by arabinose-5-phosphate isomerase: kdsD (AMJ99_CH03836).
2) D-Arabinose 5-phosphate <=> 3-Deoxy-D-manno-octulosonate 8-phosphate. 3-Deoxy-D-manno-octulosonate 8-phosphate + Orthophosphate <=> Phosphoenolpyruvate + D-Arabinose 5-phosphate + H2O (R03254, EC 2.5.1.55). Catalysed by 2-dehydro-3-deoxyphosphooctonate aldolase (KDO 8-P synthase): kdsA (AMJ99_CH02071).
3) 3-Deoxy-D-manno-octulosonate 8-phosphate <=> 3-Deoxy-D-manno-octulosonate. Reaction R03350. No gene is listed for this step.
4) 3-Deoxy-D-manno-octulosonate <=> CMP-3-deoxy-D-manno-octulosonate. CTP + 3-Deoxy-D-manno-octulosonate <=> Diphosphate + CMP-3-deoxy-D-manno-octulosonate (R03351, EC 2.7.7.38). Catalysed by 3-deoxy-manno-octulosonate cytidylyltransferase (CMP-KDO synthetase): kdsB (AMJ99_CH00137).

Isoleucine biosynthesis, pyruvate => 2-oxobutanoate (module M00535, partly present)
1) Pyruvate <=> (R)-2-Methylmalate. Reaction R07399. No gene is listed for this step.
2) (R)-2-Methylmalate <=> 2-Methylmaleate. (R)-2-Methylmalate <=> 2-Methylmaleate + H2O (R03896, EC 4.2.1.35). Catalysed by 3-isopropylmalate/(R)-2-methylmalate dehydratase large subunit: leuC; 3-isopropylmalate/(R)-2-methylmalate dehydratase small subunit: leuD.
3) 2-Methylmaleate <=> D-erythro-3-Methylmalate. 2-Methylmaleate + H2O <=> D-erythro-3-Methylmalate (R03898, EC 4.2.1.35). Catalysed by 3-isopropylmalate/(R)-2-methylmalate dehydratase large subunit: leuC; 3-isopropylmalate/(R)-2-methylmalate dehydratase small subunit: leuD.
4) D-erythro-3-Methylmalate <=> 2-Oxobutanoate. 2-Oxobutanoate + CO2 + NADH + H+ <=> D-erythro-3-Methylmalate + NAD+ (R00994, EC 1.1.1.85). Catalysed by 3-isopropylmalate dehydrogenase: leuB.

dTDP-L-Rha biosynthesis, Glc-1P => dTDP-L-Rha (module M00793, partly present)
1) D-Glucose 1-phosphate <=> dTDP-glucose. dTTP + D-Glucose 1-phosphate <=> Diphosphate + dTDP-glucose (R02328, EC 2.7.7.24). Catalysed by glucose-1-phosphate thymidylyltransferase: rmlA (AMJ99_CH00785).
2) dTDP-glucose <=> dTDP-4-oxo-6-deoxy-D-glucose. dTDP-glucose <=> dTDP-4-oxo-6-deoxy-D-glucose + H2O (R06513, EC 4.2.1.46). Catalysed by dTDP-glucose 4,6-dehydratase: rfbB (AMJ99_CH00805).
3) dTDP-4-oxo-6-deoxy-D-glucose <=> dTDP-4-dehydro-beta-L-rhamnose (R06514, EC 5.1.3.13). Catalysed by dTDP-4-dehydrorhamnose 3,5-epimerase: rfbC (AMJ99_CH00236).
4) dTDP-4-dehydro-beta-L-rhamnose <=> dTDP-L-rhamnose. Reaction R02777. No gene is listed for this step.

CDP-Tyv biosynthesis, Glc-1P => CDP-Par => CDP-Tyv (module M01029, partly present)
1) D-Glucose 1-phosphate <=> CDP-glucose. CTP + D-Glucose 1-phosphate <=> Diphosphate + CDP-glucose (R00956, EC 2.7.7.33). Catalysed by glucose-1-phosphate cytidylyltransferase: rfbF (AMJ99_CH00239).
2) CDP-glucose <=> CDP-4-dehydro-6-deoxy-D-glucose. CDP-glucose <=> CDP-4-dehydro-6-deoxy-D-glucose + H2O (R02426, EC 4.2.1.45). Catalysed by CDP-glucose 4,6-dehydratase: rfbG (AMJ99_CH00238).
3) CDP-4-dehydro-6-deoxy-D-glucose <=> CDP-4-dehydro-3,6-dideoxy-D-glucose. Reaction R03391 or R03392. No gene is listed for this step.
4) CDP-4-dehydro-3,6-dideoxy-D-glucose <=> CDP-3,6-dideoxy-D-glucose. Reaction R04265. No gene is listed for this step.
5) CDP-3,6-dideoxy-D-glucose <=> CDP-3,6-dideoxy-D-mannose (R04266, EC 5.1.3.10). Catalysed by CDP-paratose 2-epimerase: AMJ99_PD00170.

UDP-MurNAc biosynthesis, anhMurNAc => UDP-MurNAc (module M00996, partly present)
1) 1,6-Anhydro-N-acetyl-beta-muramate <=> N-Acetylmuramic acid 6-phosphate. ATP + 1,6-Anhydro-N-acetyl-beta-muramate + H2O <=> ADP + N-Acetylmuramic acid 6-phosphate (R12755, EC 2.7.1.170). Catalysed by anhydro-N-acetylmuramic acid kinase: anmK (AMJ99_CH02389).
2) N-Acetylmuramic acid 6-phosphate <=> N-Acetylmuramate. Reaction R11785. No gene is listed for this step.
3) N-Acetylmuramate <=> N-Acetylmuramic acid alpha-1-phosphate. N-Acetylmuramate + ATP <=> N-Acetylmuramic acid alpha-1-phosphate + ADP (R11024, EC 2.7.1.221). Catalysed by N-acetylmuramate 1-kinase: AMJ99_CH00029.
4) N-Acetylmuramic acid alpha-1-phosphate <=> UDP-N-acetylmuramate. N-Acetylmuramic acid alpha-1-phosphate + UTP <=> UDP-N-acetylmuramate + Diphosphate (R11025, EC 2.7.7.99). Catalysed by N-acetyl-alpha-D-muramate 1-phosphate uridylyltransferase: AMJ99_CH00028.

GABA biosynthesis, eukaryotes, putrescine => GABA (module M00135, partly present)
1) Putrescine <=> N-Acetylputrescine. Reaction R01156. No gene is listed for this step.
2) N-Acetylputrescine <=> N4-Acetylaminobutanal. N-Acetylputrescine + H2O + Oxygen <=> N4-Acetylaminobutanal + Ammonia + Hydrogen peroxide (R04025, EC 1.4.3.4). Catalysed by monoamine oxidase: AMJ99_PC00420.
3) N4-Acetylaminobutanal <=> 4-Acetamidobutanoate. N4-Acetylaminobutanal + NAD+ + H2O <=> 4-Acetamidobutanoate + NADH + H+ (R05050, EC 1.2.1.3). Catalysed by aldehyde dehydrogenase (NAD+): AMJ99_PD00437, AMJ99_PD00461.
4) 4-Acetamidobutanoate <=> 4-Aminobutanoate. Reaction R01987. No gene is listed for this step.

Galactose degradation, Leloir pathway, galactose => alpha-D-glucose-1P (module M00632, partly present)
1) D-Galactose <=> alpha-D-Galactose (R10619, EC 5.1.3.3). Catalysed by aldose 1-epimerase: AMJ99_CH03979, galM (AMJ99_CH04312), AMJ99_PD00586.
2) alpha-D-Galactose <=> alpha-D-Galactose 1-phosphate. Reaction R01092. No gene is listed for this step.
3) alpha-D-Galactose 1-phosphate + UDP-glucose <=> UDP-alpha-D-galactose + D-Glucose 1-phosphate. Reaction R00955. No gene is listed for this step.
4) UDP-alpha-D-galactose <=> UDP-glucose. UDP-glucose <=> UDP-alpha-D-galactose (R00291, EC 5.1.3.2). Catalysed by UDP-glucose 4-epimerase: exoB-2 (AMJ99_CH00583), AMJ99_CH01487, AMJ99_CH03763, exoB-3 (AMJ99_CH04260), AMJ99_PA00041.

Catechol ortho-cleavage, catechol => 3-oxoadipate (module M00568, partly present)
1) Catechol <=> cis,cis-Muconate. Catechol + Oxygen <=> cis,cis-Muconate (R00817, EC 1.13.11.1). Catalysed by catechol 1,2-dioxygenase: AMJ99_CH02431.
2) cis,cis-Muconate <=> (S)-5-Oxo-2,5-dihydrofuran-2-acetate. Reaction R06989. No gene is listed for this step.
3) (S)-5-Oxo-2,5-dihydrofuran-2-acetate <=> 2-Oxo-2,3-dihydrofuran-5-acetate. Reaction R06990. No gene is listed for this step.
4) 2-Oxo-2,3-dihydrofuran-5-acetate <=> 3-Oxoadipate. 2-Oxo-2,3-dihydrofuran-5-acetate + H2O <=> 3-Oxoadipate (R02991, EC 3.1.1.24). Catalysed by 3-oxoadipate enol-lactonase: pcaD (AMJ99_PC00070).

Aerobactin biosynthesis, lysine => aerobactin (module M00918, partly present)
1) L-Lysine <=> N6-Hydroxy-L-lysine. L-Lysine + Oxygen + NADPH + H+ <=> N6-Hydroxy-L-lysine + NADP+ + H2O (R00448, EC 1.14.13.59). Catalysed by lysine N6-hydroxylase: AMJ99_PB00359, iucD (AMJ99_PD00534).
2) N6-Hydroxy-L-lysine <=> N6-Acetyl-N6-hydroxy-L-lysine. Acetyl-CoA + N6-Hydroxy-L-lysine <=> CoA + N6-Acetyl-N6-hydroxy-L-lysine (R03168, EC 2.3.1.102). Catalysed by acetyl CoA:N6-hydroxylysine acetyl transferase: iucB (AMJ99_PD00537).
3) N6-Acetyl-N6-hydroxy-L-lysine + Citrate <=> N2-Citryl-N6-acetyl-N6-hydroxy-L-lysine. Reaction R10090. No gene is listed for this step.
4) N2-Citryl-N6-acetyl-N6-hydroxy-L-lysine <=> Aerobactin. Reaction R10091. No gene is listed for this step.

GDP-DDmanHep biosynthesis, sedoheptulose-7P => GDP-DDmanHep (module M01028, partly present)
1) Sedoheptulose 7-phosphate <=> D-glycero-alpha-D-manno-Heptose 7-phosphate (R09769, EC 5.3.1.28). Catalysed by D-sedoheptulose 7-phosphate isomerase: gmhA (AMJ99_PA00045).
2) D-glycero-alpha-D-manno-Heptose 7-phosphate <=> D-glycero-alpha-D-manno-Heptose 1,7-bisphosphate. D-glycero-alpha-D-manno-Heptose 7-phosphate + ATP <=> D-glycero-alpha-D-manno-Heptose 1,7-bisphosphate + ADP (R09770, EC 2.7.1.168). Catalysed by D-glycero-alpha-D-manno-heptose-7-phosphate kinase: AMJ99_PA00039.
3) D-glycero-alpha-D-manno-Heptose 1,7-bisphosphate <=> D-glycero-alpha-D-manno-Heptose 1-phosphate. Reaction R09771. No gene is listed for this step.
4) D-glycero-alpha-D-manno-Heptose 1-phosphate <=> GDP-D-glycero-alpha-D-manno-heptose. Reaction R09772. No gene is listed for this step.

Further reactions
* 3-Hydroxypropionyl-CoA <=> Propenoyl-CoA. 3-Hydroxypropionyl-CoA <=> Propenoyl-CoA + H2O (R03045, EC 4.2.1.17). Catalysed by enoyl-CoA hydratase: fadB; 3-hydroxyacyl-CoA dehydrogenase / enoyl-CoA hydratase / 3-hydroxybutyryl-CoA epimerase: fadJ.
* Catechol <=> 2-Hydroxymuconate semialdehyde. Catechol + Oxygen <=> 2-Hydroxymuconate semialdehyde (R00816, EC 1.13.11.2). Catalysed by catechol 2,3-dioxygenase: AMJ99_CH01350.
* 4-Methylcatechol <=> 2-Hydroxy-5-methyl-cis,cis-muconic semialdehyde. 4-Methylcatechol + Oxygen <=> 2-Hydroxy-5-methyl-cis,cis-muconic semialdehyde (R05295, EC 1.13.11.2). Catalysed by catechol 2,3-dioxygenase: AMJ99_CH01350.
* Pyruvate <=> Oxaloacetate. ATP + Pyruvate + HCO3- <=> ADP + Orthophosphate + Oxaloacetate (R00344, EC 6.4.1.1). Catalysed by pyruvate carboxylase: pyc (AMJ99_CH04279).
* Acetoacetyl-CoA <=> (R)-3-Hydroxybutanoyl-CoA. (R)-3-Hydroxybutanoyl-CoA + NADP+ <=> Acetoacetyl-CoA + NADPH + H+ (R01977, EC 1.1.1.36). Catalysed by acetoacetyl-CoA reductase: phbB (AMJ99_CH04297).
* (2S)-Ethylmalonyl-CoA <=> (2R)-Ethylmalonyl-CoA (R09979, EC 5.1.99.1). Catalysed by methylmalonyl-CoA/ethylmalonyl-CoA epimerase: AMJ99_CH01728.
* 2-Oxoglutarate <=> L-Glutamate. L-Glutamate + NADP+ + H2O <=> 2-Oxoglutarate + Ammonia + NADPH + H+ (R00248, EC 1.4.1.13). Catalysed by glutamate synthase (NADPH) large chain: gltB (AMJ99_CH03843); glutamate synthase (NADPH) small chain: gltD (AMJ99_CH03842).
* 5'-Methylthioadenosine <=> 5-Methylthio-D-ribose. 5'-Methylthioadenosine + H2O <=> Adenine + 5-Methylthio-D-ribose (R01401, EC 3.2.2.9). Catalysed by adenosylhomocysteine nucleosidase: AMJ99_CH00310.
* 5'-Methylthioadenosine <=> S-Methyl-5-thio-D-ribose 1-phosphate. 5'-Methylthioadenosine + Orthophosphate <=> Adenine + S-Methyl-5-thio-D-ribose 1-phosphate (R01402, EC 2.4.2.28). Catalysed by purine-nucleoside/S-methyl-5'-thioadenosine phosphorylase / adenosine deaminase: AMJ99_CH03228.
* 4-Methylthio-2-oxobutanoic acid <=> L-Methionine. 4-Methylthio-2-oxobutanoic acid + L-Glutamate <=> L-Methionine + 2-Oxoglutarate (R07396, EC 2.6.1.57). Catalysed by aromatic-amino-acid transaminase: AMJ99_PD00365.
* Geranylgeranyl diphosphate <=> Prephytoene diphosphate. 2 Geranylgeranyl diphosphate <=> Diphosphate + Prephytoene diphosphate (R02065, EC 2.5.1.32). Catalysed by 15-cis-phytoene synthase: AMJ99_CH01960.
* Prephytoene diphosphate <=> 15-cis-Phytoene. Prephytoene diphosphate <=> Diphosphate + 15-cis-Phytoene (R04218, EC 2.5.1.32). Catalysed by 15-cis-phytoene synthase: AMJ99_CH01960.
* (5S,6S)-6-Amino-5-hydroxycyclohexa-1,3-diene-1-carboxylate <=> (1R,6S)-6-Amino-5-oxocyclohex-2-ene-1-carboxylate (R09707, EC 5.3.3.17). Catalysed by trans-2,3-dihydro-3-hydroxyanthranilate isomerase: AMJ99_CH02879, AMJ99_CH03775.
* 5-Oxopentanoate <=> Glutarate. 5-Oxopentanoate + NAD+ + H2O <=> Glutarate + NADH + H+ (R02401, EC 1.2.1.20). Catalysed by succinate-semialdehyde dehydrogenase / glutarate-semialdehyde dehydrogenase: gabD-1, AMJ99_CH02276, AMJ99_PA00035, gabD-2, AMJ99_PD00439.
* Glutarate <=> Glutaryl-CoA. Glutarate + Succinyl-CoA <=> Glutaryl-CoA + Succinate (R13035, EC 2.8.3.-). Catalysed by glutaryl-CoA transferase: AMJ99_CH03045.
* Glutaryl-CoA <=> Crotonoyl-CoA. Glutaryl-CoA + Electron-transferring flavoprotein <=> Crotonoyl-CoA + Reduced electron-transferring flavoprotein + CO2 (R02488, EC 1.3.8.6). Catalysed by glutaryl-CoA dehydrogenase: gcdH (AMJ99_PC00284).
* D-Lysine <=> 6-Amino-2-oxohexanoate (R13034). Catalysed by D-lysine oxidase: AMJ99_CH00778.
* L-Pipecolate <=> (S)-2,3,4,5-Tetrahydropyridine-2-carboxylate. (S)-2,3,4,5-Tetrahydropyridine-2-carboxylate <=> L-Pipecolate (R08414). Catalysed by L-pipecolate oxidase: AMJ99_CH04332.
* L-2-Aminoadipate 6-semialdehyde <=> L-2-Aminoadipate (R13037). Catalysed by L-aminoadipate-semialdehyde dehydrogenase: AMJ99_CH04333.
* 2-Oxoadipate <=> (R)-2-Hydroxyglutarate. 2-Oxoadipate + Oxygen <=> (R)-2-Hydroxyglutarate + CO2 (R13011, EC 1.13.11.93). Catalysed by 2-oxoadipate dioxygenase/decarboxylase: AMJ99_CH04331.
* (R)-2-Hydroxyglutarate <=> 2-Oxoglutarate (R13036, EC 1.1.-.-). Catalysed by (R)-2-hydroxyglutarate dehydrogenase: AMJ99_PD00191.
* Hydroxypyruvate <=> D-Glycerate. D-Glycerate + NAD+ <=> Hydroxypyruvate + NADH + H+ (R01388, EC 1.1.1.26, 1.1.1.81). Catalysed by glyoxylate reductase: gyaR-1 (AMJ99_CH00142); glyoxylate/hydroxypyruvate reductase: ghrA-1 (AMJ99_CH00185), ghrA-2 (AMJ99_PD00435).
* D-Glycerate <=> 2-Phospho-D-glycerate. D-Glycerate + ATP <=> 2-Phospho-D-glycerate + ADP (R08572, EC 2.7.1.165). Catalysed by glycerate 2-kinase: ttuD (AMJ99_CH01917).
* 2-Phosphoglycolate <=> Glycolate. 2-Phosphoglycolate + H2O <=> Glycolate + Orthophosphate (R01334, EC 3.1.3.18). Catalysed by phosphoglycolate phosphatase: AMJ99_CH00864, AMJ99_CH02366, gph (AMJ99_CH02512).
* Glycolate + Oxygen <=> Glyoxylate + Hydrogen peroxide (R00475, EC 1.1.3.15). Catalysed by glycolate dehydrogenase FAD-linked subunit: glcD (AMJ99_CH00827); glycolate dehydrogenase FAD-binding subunit: glcE (AMJ99_CH00828); glycolate dehydrogenase iron-sulfur subunit: glcF (AMJ99_CH00829).
* Hydroxypyruvate <=> D-Glycerate. D-Glycerate + NADP+ <=> Hydroxypyruvate + NADPH + H+ (R01392, EC 1.1.1.79, 1.1.1.81). Catalysed by glyoxylate/hydroxypyruvate reductase: ghrA-1, ghrA-2.
* Demethylmenaquinol <=> Menaquinol. Demethylmenaquinol + S-Adenosyl-L-methionine <=> Menaquinol + S-Adenosyl-L-homocysteine (R09736, EC 2.1.1.163). Catalysed by demethylmenaquinone methyltransferase / 2-methoxy-6-polyprenyl-1,4-benzoquinol methylase: ubiE.
* Xylitol <=> D-Xylulose. Xylitol + NAD+ <=> D-Xylulose + NADH + H+ (R01896, EC 1.1.1.14, 1.1.1.9). Catalysed by L-iditol 2-dehydrogenase: AMJ99_PB00387; D-xylulose reductase: AMJ99_PC00280.
* D-Xylulose <=> D-Xylulose 5-phosphate. ATP + D-Xylulose <=> ADP + D-Xylulose 5-phosphate (R01639, EC 2.7.1.17). Catalysed by xylulokinase: xylB (AMJ99_CH03933).
* trans-Cinnamate <=> cis-3-(3-Carboxyethenyl)-3,5-cyclohexadiene-1,2-diol. trans-Cinnamate + Oxygen + NADH + H+ <=> cis-3-(3-Carboxyethenyl)-3,5-cyclohexadiene-1,2-diol + NAD+ (R06783, EC 1.14.12.19). Catalysed by 3-phenylpropionate/trans-cinnamate dioxygenase ferredoxin reductase component: AMJ99_CH01466, AMJ99_CH02801, AMJ99_PC00454; 3-phenylpropionate/trans-cinnamate dioxygenase ferredoxin component: AMJ99_CH02799, AMJ99_PC00455.
* 4-Methylbenzyl alcohol <=> p-Tolualdehyde. 4-Methylbenzyl alcohol + NAD+ <=> p-Tolualdehyde + NADH + H+ (R05282, EC 1.1.1.90). Catalysed by aryl-alcohol dehydrogenase: AMJ99_PB00155, AMJ99_PB00161.
* 2-Methylbenzyl alcohol <=> 2-Methylbenzaldehyde. 2-Methylbenzyl alcohol + NAD+ <=> 2-Methylbenzaldehyde + NADH + H+ (R05348, EC 1.1.1.90). Catalysed by aryl-alcohol dehydrogenase: AMJ99_PB00155, AMJ99_PB00161.
* 3-Methylbenzyl alcohol <=> 3-Methylbenzaldehyde. 3-Methylbenzyl alcohol + NAD+ <=> 3-Methylbenzaldehyde + NADH + H+ (R05347, EC 1.1.1.90). Catalysed by aryl-alcohol dehydrogenase: AMJ99_PB00155, AMJ99_PB00161.
* 5-Carboxy-2-pentenoyl-CoA <=> (3S)-3-Hydroxyadipyl-CoA. 5-Carboxy-2-pentenoyl-CoA + H2O <=> (3S)-3-Hydroxyadipyl-CoA (R06942, EC 4.2.1.17). Catalysed by enoyl-CoA hydratase: fadB; 3-hydroxyacyl-CoA dehydrogenase / enoyl-CoA hydratase / 3-hydroxybutyryl-CoA epimerase: fadJ.
* (3S)-3-Hydroxyadipyl-CoA <=> 3-Oxoadipyl-CoA. (3S)-3-Hydroxyadipyl-CoA + NAD+ <=> 3-Oxoadipyl-CoA + NADH + H+ (R06941, EC 1.1.1.157, 1.1.1.35). Catalysed by 3-hydroxybutyryl-CoA dehydrogenase: hbdA (AMJ99_CH04068); 3-hydroxyacyl-CoA dehydrogenase / enoyl-CoA hydratase / 3-hydroxybutyryl-CoA epimerase: fadJ.
* Coproporphyrin III <=> Fe-coproporphyrin III. Fe-coproporphyrin III + 2 H+ <=> Coproporphyrin III + Fe2+ (R11329, EC 4.99.1.9). Catalysed by protoporphyrin/coproporphyrin ferrochelatase: hemH.
* Oxaloacetate <=> Phosphoenolpyruvate. ATP + Oxaloacetate <=> ADP + Phosphoenolpyruvate + CO2 (R00341, EC 4.1.1.49). Catalysed by phosphoenolpyruvate carboxykinase (ATP): pckA (AMJ99_CH00037).
* L-Galactose <=> L-Galactono-1,4-lactone. L-Galactose + NAD+ <=> L-Galactono-1,4-lactone + NADH + H+ (R07675, EC 1.1.1.122). Catalysed by D-threo-aldose 1-dehydrogenase: AMJ99_CH00509, AMJ99_PD00495.
* Oxaloacetate <=> L-Aspartate. L-Aspartate + 2-Oxoglutarate <=> Oxaloacetate + L-Glutamate (R00355, EC 2.6.1.1). Catalysed by aspartate aminotransferase: AMJ99_CH02109, aatA-1, aatA-2.
* CO2 <=> Formylmethanofuran. Formylmethanofuran + 2 Oxidized ferredoxin + H2O <=> Methanofuran + 2 Reduced ferredoxin + CO2 + 2 H+ (R03015, EC 1.2.7.12). Catalysed by 4Fe-4S ferredoxin: AMJ99_CH02814.
* Glycine <=> 5-Aminolevulinate. Succinyl-CoA + Glycine <=> 5-Aminolevulinate + CoA + CO2 (R00830, EC 2.3.1.37). Catalysed by 5-aminolevulinate synthase: hemA-1 (AMJ99_CH04123), hemA-2 (AMJ99_PA00118).
* Sirohydrochlorin <=> Siroheme. Siroheme + 2 H+ <=> Fe2+ + Sirohydrochlorin (R02864, EC 4.99.1.4). Catalysed by uroporphyrin-III C-methyltransferase / precorrin-2 dehydrogenase / sirohydrochlorin ferrochelatase: cysG.
* N-Acetyl-L-citrulline <=> L-Citrulline. N-Acetyl-L-citrulline + H2O <=> Acetate + L-Citrulline (R09107, EC 3.5.1.16). Catalysed by acetylornithine deacetylase: argE.
* Anthraniloyl-CoA <=> 2-Methylquinolin-4-ol. Anthraniloyl-CoA + 2 Malonyl-CoA <=> 2-Methylquinolin-4-ol + 3 CO2 + 3 CoA (R12049, EC 2.3.1.-). Catalysed by acyl carrier protein: acpP (AMJ99_CH01571).
* Indoleglycerol phosphate <=> Indole. Indoleglycerol phosphate <=> Indole + D-Glyceraldehyde 3-phosphate (R02340, EC 4.2.1.20). Catalysed by tryptophan synthase alpha chain: trpA; tryptophan synthase beta chain: trpB.
* Nitrogen <=> Ammonia. 16 ATP + Nitrogen + 8 Reduced ferredoxin + 8 H+ + 16 H2O <=> 16 Orthophosphate + 16 ADP + 8 Oxidized ferredoxin + 2 Ammonia + Hydrogen (R05185, EC 1.18.6.1). Catalysed by nitrogenase molybdenum-iron protein alpha chain: nifD-1 (AMJ99_PB00256), nifD-2 (AMJ99_PB00350); nitrogenase iron protein NifH: nifH-1 (AMJ99_PB00257), nifH-2 (AMJ99_PB00306), nifH-3 (AMJ99_PB00351); nitrogenase molybdenum-iron protein beta chain: nifK-1 (AMJ99_PB00255), nifK-2 (AMJ99_PB00349).
* Acetate <=> Acetyl phosphate. ATP + Acetate <=> ADP + Acetyl phosphate (R00315, EC 2.7.2.1). Catalysed by acetate kinase: ackA (AMJ99_CH03708).
* Acetate <=> Acetyl-CoA. ATP + Acetate + CoA <=> AMP + Diphosphate + Acetyl-CoA (R00235, EC 6.2.1.1). Catalysed by acetyl-CoA synthetase: AMJ99_CH04046, acsA (AMJ99_CH04396).
* L-Gulonate <=> L-Gulono-1,4-lactone. L-Gulono-1,4-lactone + H2O <=> L-Gulonate (R02933, EC 3.1.1.17). Catalysed by gluconolactonase: AMJ99_CH03991, AMJ99_PA00197, AMJ99_PD00562.
* 5,10-Methylenetetrahydrofolate <=> 5-Methyltetrahydrofolate. 5-Methyltetrahydrofolate + NAD+ <=> 5,10-Methylenetetrahydrofolate + NADH + H+ (R07168, EC 1.5.1.54). Catalysed by methylenetetrahydrofolate reductase (NADH): metF (AMJ99_CH03038).
* L-4-Hydroxyphenylglycine + L-Arginine + L-Serine <=> Nocardicin G. 5 ATP + 3 L-4-Hydroxyphenylglycine + L-Arginine + L-Serine + H2O <=> 5 AMP + 5 Diphosphate + Nocardicin G + L-4-Hydroxyphenylglycyl-L-arginine (R10880). Catalysed by MbtH protein: AMJ99_PD00536.
* 5-Aminopentanal <=> 5-Aminopentanoate. 5-Aminopentanal + NAD+ + H2O <=> 5-Aminopentanoate + NADH + H+ (R12215, EC 1.2.1.19). Catalysed by aminobutyraldehyde dehydrogenase: prr (AMJ99_CH03948).
* Thiamin monophosphate <=> Thiamine. Thiamin monophosphate + H2O <=> Thiamine + Orthophosphate (R02135, EC 3.1.3.1). Catalysed by alkaline phosphatase: AMJ99_CH04382.
* Thiamine <=> Thiamin diphosphate. ATP + Thiamine <=> AMP + Thiamin diphosphate (R00619, EC 2.7.6.2). Catalysed by thiamine pyrophosphokinase: AMJ99_CH04308.
* 2-trans,6-trans-Farnesal <=> Farnesoic acid. 2-trans,6-trans-Farnesal + NAD+ + H2O <=> Farnesoic acid + NADH + H+ (R08146, EC 1.2.1.3). Catalysed by aldehyde dehydrogenase (NAD+): AMJ99_PD00437, AMJ99_PD00461.
* Pimeloyl-[acyl-carrier protein] <=> 8-Amino-7-oxononanoate. Pimeloyl-[acyl-carrier protein] + L-Alanine <=> 8-Amino-7-oxononanoate + Acyl-carrier protein + CO2 (R10124, EC 2.3.1.47). Catalysed by 8-amino-7-oxononanoate synthase: AMJ99_PD00642.
* Pimeloyl-CoA <=> 8-Amino-7-oxononanoate. Pimeloyl-CoA + L-Alanine <=> 8-Amino-7-oxononanoate + CoA + CO2 (R03210, EC 2.3.1.47). Catalysed by 8-amino-7-oxononanoate synthase: AMJ99_PD00642.
* Maleic acid <=> Fumarate (R01087, EC 5.2.1.1). Catalysed by maleate isomerase: eutA (AMJ99_PD00277).
* L-Threonine <=> 2-Oxobutanoate. L-Threonine <=> 2-Oxobutanoate + Ammonia (R00996, EC 4.3.1.19). Catalysed by threonine dehydratase: ilvA, AMJ99_CH03814, eutB, tdcB; L-serine/L-threonine ammonia-lyase: AMJ99_CH04375.
* (Gal)1 (GlcNAc)2 (S)1 <=> (Gal)1 (GlcNAc)1 (S)1. G13074 + H2O <=> G01391 + N-Acetyl-D-glucosamine (R07809, EC 3.2.1.52). Catalysed by hexosaminidase: AMJ99_CH03973, AMJ99_PC00407.
* (Gal)1 (GlcNAc)2 (S)2 <=> (Gal)1 (GlcNAc)1 (S)1. G13073 + H2O <=> G01391 + N-Acetyl-D-glucosamine 6-sulfate (R07810, EC 3.2.1.52). Catalysed by hexosaminidase: AMJ99_CH03973, AMJ99_PC00407.
* S-Adenosyl-L-homocysteine <=> S-Ribosyl-L-homocysteine. S-Adenosyl-L-homocysteine + H2O <=> S-Ribosyl-L-homocysteine + Adenine (R00194, EC 3.2.2.9). Catalysed by adenosylhomocysteine nucleosidase: AMJ99_CH00310.
* 7,8-Dihydroneopterin 3'-triphosphate <=> 6-Pyruvoyltetrahydropterin. 7,8-Dihydroneopterin 3'-triphosphate <=> 6-Pyruvoyltetrahydropterin + Triphosphate (R04286, EC 4.2.3.12). Catalysed by 6-pyruvoyltetrahydropterin/6-carboxytetrahydropterin synthase: queD.
* Ammonia <=> L-Glutamine. ATP + L-Glutamate + Ammonia <=> ADP + Orthophosphate + L-Glutamine (R00253, EC 6.3.1.2). Catalysed by glutamine synthetase: AMJ99_CH00745, AMJ99_CH01432, glnA (AMJ99_CH02232), AMJ99_CH03054, glnII (AMJ99_CH03310).
* (2R)-3-Sulfolactate <=> 3-Sulfopyruvate. (2R)-3-Sulfolactate + NAD+ <=> 3-Sulfopyruvate + NADH + H+ (R07136, EC 1.1.1.37). Catalysed by malate dehydrogenase: mdh.
* N(gamma)-Acetyldiaminobutyrate <=> Ectoine. N(gamma)-Acetyldiaminobutyrate <=> H2O + Ectoine (R06979, EC 4.2.1.108). Catalysed by L-ectoine synthase: ectC-1 (AMJ99_CH00943), ectC-2 (AMJ99_PB00065).
* Sedoheptulose 7-phosphate <=> D-glycero-beta-D-manno-Heptose 7-phosphate (R05645, EC 5.3.1.28). Catalysed by D-sedoheptulose 7-phosphate isomerase: gmhA.
* Propanoyl-CoA <=> Propenoyl-CoA. Electron-transferring flavoprotein + Propanoyl-CoA <=> Reduced electron-transferring flavoprotein + Propenoyl-CoA (R04432, EC 1.3.8.1). Catalysed by butyryl-CoA dehydrogenase: AMJ99_PA00087.
* 3-Oxopropanoate <=> Acetyl-CoA. 3-Oxopropanoate + CoA + NAD+ <=> Acetyl-CoA + CO2 + NADH + H+ (R00705, EC 1.2.1.18, 1.2.1.27). Catalysed by malonate-semialdehyde dehydrogenase (acetylating) / methylmalonate-semialdehyde dehydrogenase: iolA (AMJ99_CH00770).
* 3-Oxopropanoate <=> Acetyl-CoA. 3-Oxopropanoate + CoA + NADP+ <=> Acetyl-CoA + CO2 + NADPH + H+ (R00706, EC 1.2.1.18). Catalysed by malonate-semialdehyde dehydrogenase (acetylating) / methylmalonate-semialdehyde dehydrogenase: iolA.
* Reduced FMN <=> FMN. Reduced FMN + NAD+ <=> FMN + NADH + H+ (R05705, EC 1.5.1.36). Catalysed by flavin-dependent trigonelline monooxygenase, reductase component: AMJ99_PA00027.
